One subsystem of 1655.52 (emmamglass/Bacterial_Pathogens_GENRE_Database), a genome-scale metabolic model of Actinomyces naeslundii: 10 reactions and 20 genes.
The model file names no subsystems; reactions are grouped by the subsystem or pathway that their identifiers have in BiGG, VMH, KEGG or MetaCyc, so a group may be only a fragment of its pathway.
Gene identifiers with a prefix, such as mdv:C5Q96_00430, appear to be sequence matches in KEGG and can belong to other species.

reaction | equation | compartment | EC | gene rule | PMID
Phenylalanine Transaminase | L-Glutamate + Phenylpyruvate <=> 2-Oxoglutarate + L-Phenylalanine | cytosol | 2.6.1.1, 2.6.1.5, 2.6.1.57 | mdv:C5Q96_00430 or mhd:Marky_0033 or aos:AXE84_09755 or aos:AXE84_04380 or ane:AN27039_0351 or ane:AN27039_0869 or ane:AN27039_2331 | -
2-phenylacetamide amidohydrolase | 2-Phenylacetamide + H2O + H+ <=> PACT + NH3 | cytosol | 3.5.1.4 | vei:Veis_0353 or lagg:B0E33_10030 | -
Phenylacetate-Coa Ligase | ATP + CoA + PACT => Phenylacetyl-CoA + PPi + AMP + 2 H+ | cytosol | 6.2.1.30 | dalk:DSCA_28400 or dba:Dbac_1405 or dov:DSCO28_35770 or dwd:DSCW_47150 | -
Phenylacetyl-Coa:Oxygen Oxidoreductase (1,2-Epoxidizing) | NADPH + O2 + H+ + Phenylacetyl-CoA => 2-(1,2-Epoxy-1,2-dihydrophenyl)acetyl-CoA + H2O + NADP | cytosol | 1.14.13.149 | anx:ACH33_08155 | -
2-hydroxy-6-ketononotrienedioate hydrolase | 2-Hydroxy-6-ketononatrienedioate + H2O => H+ + Fumarate + Oxopent-4-enoate | cytosol | 3.7.1.-, 3.7.1.14 | sfh:SFHH103_02774 | -
2-oxopent-4-enoate hydratase | Oxopent-4-enoate + H2O <=> 4-Hydroxy-2-oxovalerate | cytosol | 4.2.1.80 | ebw:BWG_0239 | -
2-Hydroxy-6-Oxonona-2,4-Diene-1,9-Dioate Succinylhydrolase | 2-Hydroxy-6-oxonona-2,4-diene-1,9-dioate + H2O => Succinate + H+ + Oxopent-4-enoate | cytosol | 3.7.1.-, 3.7.1.14 | sfh:SFHH103_02774 | -
2,3-Dehydroadipyl-Coa Hydratase | (3S)-3-Hydroxyadipyl-CoA <=> 5-Carboxy-2-pentenoyl-CoA + H2O | cytosol | 4.2.1.17 | dex:HWD60_13890 | -
Caffeoyl-CoA O-methyltransferase | Caffeoyl-CoA + S-Adenosyl-L-methionine <=> Feruloyl-CoA + S-Adenosyl-homocysteine + H+ | cytosol | 2.1.1.104 | mhd:Marky_1547 or kit:CFP65_2063 | -
N-Benzoylglycine amidohydrolase | Hippurate + H2O <=> Glycine + Benzoate | cytosol | 3.5.1.32 | sten:CCR98_09190 | -

Genes: mdv:C5Q96_00430, mhd:Marky_0033, aos:AXE84_09755, aos:AXE84_04380, ane:AN27039_0351, ane:AN27039_0869, ane:AN27039_2331, vei:Veis_0353, lagg:B0E33_10030, ebw:BWG_0239, sfh:SFHH103_02774, dalk:DSCA_28400, dba:Dbac_1405, dov:DSCO28_35770, dwd:DSCW_47150, dex:HWD60_13890, mhd:Marky_1547, kit:CFP65_2063, sten:CCR98_09190, anx:ACH33_08155

Subsystem: Phenylalanine metabolism